Lysine degradation in Pseudomonas aeruginosa
Subsystem of Pseudomonas_aeruginosa_F34365_SEED_model (liaochen1988/Source_code_for_Pseudomonas_Metabolomics_Paper), a genome-scale metabolic model of Pseudomonas aeruginosa. It holds 12 reactions and 12 genes.
The model file names no subsystems; reactions are grouped by the subsystem or pathway that their identifiers have in BiGG, VMH, KEGG or MetaCyc, so a group may be only a fragment of its pathway.

reaction | equation | compartment | EC | gene rule | PMID
L-3-Aminobutyryl-CoA ammonia-lyase | L-3-Aminobutyryl-CoA ⇌ NH3 + H+ + Crotonyl-CoA | cytosol_0 | 4.3.1.14 | fig|287.6616.peg.1697 | -
Butanoyl-CoA:(acceptor) 2,3-oxidoreductase | NADH + H+ + Crotonyl-CoA → NAD + Butyryl-CoA | cytosol_0 | 1.3.1.44, 1.3.8.1 | fig|287.6616.peg.2839 or fig|287.6616.peg.2598 | -
6-Amino-2-oxohexanoate cyclation | 2-Oxo-6-aminocaproate → H2O + H+ + delta1-Piperideine-2-carboxylate | cytosol_0 | - | unknown gene | -
L-Pipecolate:oxygen 1,6-oxidoreductase | O2 + L-Pipecolate → H2O2 + H+ + delta1-Piperideine-6-L-carboxylate | cytosol_0 | 1.5.3.7 | fig|287.6616.peg.4286 | -
rxn06515 | S-Adenosyl-L-methionine + Protein lysine ⇌ S-Adenosyl-homocysteine + H+ + Protein N6-methyl-L-lysine | cytosol_0 | 2.1.1.43, 2.1.1.59, 2.1.1.60 | fig|287.6616.peg.1901 | -
S-Adenosyl-L-methionine:cytochrome-c-L-lysine N6-methyltransferase | S-Adenosyl-L-methionine + Protein N6,N6-dimethyl-L-lysine ⇌ S-Adenosyl-homocysteine + Protein N6,N6,N6-trimethyl-L-lysine | cytosol_0 | 2.1.1.43, 2.1.1.59, 2.1.1.60 | fig|287.6616.peg.1901 | -
S-Adenosyl-L-methionine:cytochrome-c-L-lysine N6-methyltransferase | S-Adenosyl-L-methionine + Protein N6-methyl-L-lysine ⇌ S-Adenosyl-homocysteine + H+ + Protein N6,N6-dimethyl-L-lysine | cytosol_0 | 2.1.1.43, 2.1.1.59, 2.1.1.60 | fig|287.6616.peg.1901 | -
5-Aminopentanamide amidohydrolase | H2O + 5-Aminopentanamide → NH3 + 5-Aminopentanoate | cytosol_0 | 3.5.1.30 | fig|287.6616.peg.1441 or fig|287.6616.peg.1441 | -
N2 D 1 carboxylethyl L lysine NADP oxidoreductase L lysine forming | H2O + NADP + Lysopine ⇌ NADPH + Pyruvate + L-Lysine + H+ | cytosol_0 | 1.5.1.16 | fig|287.6616.peg.418 | -
L lysine carboxy lyase cadaverine forming | L-Lysine + H+ → CO2 + Cadaverine | cytosol_0 | 4.1.1.18 | fig|287.6616.peg.3399 | -
lysine racemase | L-Lysine ⇌ D-Lysine | cytosol_0 | 5.1.1.5, 5.1.1.9 | fig|287.6616.peg.3488 or fig|287.6616.peg.2053 or fig|287.6616.peg.5704 | -
D-2,6-Diaminohexanoic acid 5,6-aminomutase | D-Lysine ⇌ 2,5-Diaminohexanoate | cytosol_0 | 5.4.3.4 | fig|287.6616.peg.984 | -